Pathway: Nucleotide metabolism - Phreatobacter stygius
KEGG pathway pstg01232
Organism: Phreatobacter stygius (Prokaryotes > Bacteria > Alphaproteobacteria > Phreatobacter)
Derived from the reference map by orthology, which does not show that the pathway is active here.
Class: Pathway map

## Deoxyribonucleotide biosynthesis, ADP/GDP/CDP/UDP => dATP/dGTP/dCTP/dUTP (module M00053, complete in this genome)
1. ADP => dADP. dADP + Thioredoxin disulfide + H2O <=> Thioredoxin + ADP (R02017, EC 1.17.4.1). Catalysed by ribonucleoside-diphosphate reductase alpha chain: E8M01_22395, E8M01_27725; ribonucleoside-diphosphate reductase beta chain: E8M01_22390.
2. dADP <=> dATP. ATP + dADP <=> ADP + dATP (R01137, EC 2.7.4.6). Catalysed by nucleoside-diphosphate kinase: E8M01_29915.
3. New starting compound: GDP => dGDP. dGDP + Thioredoxin disulfide + H2O <=> GDP + Thioredoxin (R02019, EC 1.17.4.1). Catalysed by ribonucleoside-diphosphate reductase alpha chain: E8M01_22395, E8M01_27725; ribonucleoside-diphosphate reductase beta chain: E8M01_22390.
4. dGDP <=> dGTP. ATP + dGDP <=> ADP + dGTP (R01857, EC 2.7.4.6). Catalysed by nucleoside-diphosphate kinase: E8M01_29915.
5. New starting compound: CDP => dCDP. dCDP + Thioredoxin disulfide + H2O <=> Thioredoxin + CDP (R02024, EC 1.17.4.1). Catalysed by ribonucleoside-diphosphate reductase alpha chain: E8M01_22395, E8M01_27725; ribonucleoside-diphosphate reductase beta chain: E8M01_22390.
6. dCDP <=> dCTP. ATP + dCDP <=> ADP + dCTP (R02326, EC 2.7.4.6). Catalysed by nucleoside-diphosphate kinase: E8M01_29915.
7. New starting compound: UDP <=> dUDP. dUDP + Thioredoxin disulfide + H2O <=> Thioredoxin + UDP (R02018, EC 1.17.4.1). Catalysed by ribonucleoside-diphosphate reductase alpha chain: E8M01_22395, E8M01_27725; ribonucleoside-diphosphate reductase beta chain: E8M01_22390.
8. dUDP <=> dUTP. ATP + dUDP <=> ADP + dUTP (R02331, EC 2.7.4.6). Catalysed by nucleoside-diphosphate kinase: E8M01_29915.

## Pyrimidine deoxyribonucleotide biosynthesis, UDP => dTTP (module M00938, complete in this genome)
1. UDP <=> dUDP. Reaction R02018 (E8M01_22395, E8M01_27725, E8M01_22390), as in step 7 of module M00053.
2. dUDP <=> dUTP. Reaction R02331 (E8M01_29915), as in step 8 of module M00053.
3. dUTP => dUMP. dUTP + H2O <=> dUMP + Diphosphate (R02100, EC 3.6.1.23). Catalysed by dUTP diphosphatase: E8M01_14940.
4. dUMP => dTMP. dUMP + 5,10-Methylenetetrahydrofolate <=> Dihydrofolate + dTMP (R02101, EC 2.1.1.45). Catalysed by thymidylate synthase: E8M01_17150.
5. dTMP => dTDP. ATP + dTMP <=> ADP + dTDP (R02094, EC 2.7.4.9). Catalysed by dTMP kinase: E8M01_31205.
6. dTDP <=> dTTP. ATP + dTDP <=> ADP + dTTP (R02093, EC 2.7.4.6). Catalysed by nucleoside-diphosphate kinase: E8M01_29915.

## Guanine ribonucleotide biosynthesis, IMP => GDP,GTP (module M00050, complete in this genome)
1. IMP => Xanthosine 5'-phosphate. IMP + NAD+ + H2O <=> Xanthosine 5'-phosphate + NADH + H+ (R01130, EC 1.1.1.205). Catalysed by IMP dehydrogenase: E8M01_01335, guaB (E8M01_29035).
2. Xanthosine 5'-phosphate => GMP. ATP + Xanthosine 5'-phosphate + Ammonia <=> AMP + Diphosphate + GMP (R01230, EC 6.3.5.2). Catalysed by GMP synthase (glutamine-hydrolysing): E8M01_10720, E8M01_13400, E8M01_19730, E8M01_24060, guaA (E8M01_29075). Alternatively: ATP + Xanthosine 5'-phosphate + L-Glutamine + H2O <=> AMP + Diphosphate + GMP + L-Glutamate (R01231, EC 6.3.5.2). Catalysed by GMP synthase (glutamine-hydrolysing): E8M01_10720, E8M01_13400, E8M01_19730, E8M01_24060, guaA.
3. GMP <=> GDP. ATP + GMP <=> ADP + GDP (R00332, EC 2.7.4.8). Catalysed by guanylate kinase: E8M01_29835.
4. GDP <=> GTP. ATP + GDP <=> ADP + GTP (R00330, EC 2.7.4.6). Catalysed by nucleoside-diphosphate kinase: E8M01_29915.

## Pyrimidine ribonucleotide biosynthesis, UMP => UDP/UTP,CDP/CTP (module M00052, complete in this genome)
1. UMP <=> UDP. ATP + UMP <=> ADP + UDP (R00158, EC 2.7.4.22). Catalysed by uridylate kinase: E8M01_31920.
2. UDP <=> UTP. ATP + UDP <=> ADP + UTP (R00156, EC 2.7.4.6). Catalysed by nucleoside-diphosphate kinase: E8M01_29915.
3. UTP => CTP. ATP + UTP + Ammonia <=> ADP + Orthophosphate + CTP (R00571, EC 6.3.4.2). Catalysed by CTP synthase: E8M01_32875. Alternatively: ATP + UTP + L-Glutamine + H2O <=> ADP + Orthophosphate + CTP + L-Glutamate (R00573, EC 6.3.4.2). Catalysed by CTP synthase: E8M01_32875.
4. CTP <=> CDP. ATP + CDP <=> ADP + CTP (R00570, EC 2.7.4.6). Catalysed by nucleoside-diphosphate kinase: E8M01_29915.

## Adenine ribonucleotide degradation, AMP => Urate (module M00958, complete in this genome)
1. AMP => IMP. Reaction R00181. No gene is listed for this step.
2. IMP => Inosine. IMP + H2O <=> Inosine + Orthophosphate (R01126, EC 3.1.3.5). Catalysed by 5'/3'-nucleotidase: surE (E8M01_33635); 5'-nucleotidase / UDP-sugar diphosphatase: E8M01_21685.
3. From the substrate of step 1: AMP => Adenosine. AMP + H2O <=> Adenosine + Orthophosphate (R00183, EC 3.1.3.5). Catalysed by 5'/3'-nucleotidase: surE; 5'-nucleotidase / UDP-sugar diphosphatase: E8M01_21685.
4. Adenosine => Inosine. Adenosine + H2O <=> Inosine + Ammonia (R01560, EC 3.5.4.4). Catalysed by purine-nucleoside/S-methyl-5'-thioadenosine phosphorylase / adenosine deaminase: pgeF (E8M01_05475).
5. Inosine <=> Hypoxanthine. Inosine + Orthophosphate <=> Hypoxanthine + alpha-D-Ribose 1-phosphate (R01863, EC 2.4.2.1). Catalysed by purine-nucleoside phosphorylase: E8M01_11355; purine-nucleoside/S-methyl-5'-thioadenosine phosphorylase / adenosine deaminase: pgeF.
6. Hypoxanthine => Xanthine. Hypoxanthine + NAD+ + H2O <=> Xanthine + NADH + H+ (R01768, EC 1.17.1.4). Catalysed by xanthine dehydrogenase YagR molybdenum-binding subunit: E8M01_06920; xanthine dehydrogenase YagS FAD-binding subunit: E8M01_06925; xanthine dehydrogenase small subunit: E8M01_20810, xdhA (E8M01_31620); xanthine dehydrogenase large subunit: xdhB (E8M01_31615); xanthine dehydrogenase YagT iron-sulfur-binding subunit: E8M01_06930.
7. Xanthine => Urate. Xanthine + NAD+ + H2O <=> Urate + NADH + H+ (R02103, EC 1.17.1.4). Catalysed by xanthine dehydrogenase YagR molybdenum-binding subunit: E8M01_06920; xanthine dehydrogenase YagS FAD-binding subunit: E8M01_06925; xanthine dehydrogenase small subunit: E8M01_20810, xdhA; xanthine dehydrogenase large subunit: xdhB; xanthine dehydrogenase YagT iron-sulfur-binding subunit: E8M01_06930.

## Adenine ribonucleotide biosynthesis, IMP => ADP,ATP (module M00049, complete in this genome)
1. IMP => N6-(1,2-Dicarboxyethyl)-AMP. GTP + IMP + L-Aspartate <=> GDP + Orthophosphate + N6-(1,2-Dicarboxyethyl)-AMP (R01135, EC 6.3.4.4). Catalysed by adenylosuccinate synthase: E8M01_04740.
2. N6-(1,2-Dicarboxyethyl)-AMP => AMP. N6-(1,2-Dicarboxyethyl)-AMP <=> Fumarate + AMP (R01083, EC 4.3.2.2). Catalysed by adenylosuccinate lyase: E8M01_00615.
3. AMP <=> ADP. ATP + AMP <=> 2 ADP (R00127, EC 2.7.4.3). Catalysed by adenylate kinase: E8M01_33215.
4. ADP <=> ATP. ATP + NDP <=> ADP + Nucleoside triphosphate (R00331, EC 2.7.4.6). Catalysed by nucleoside-diphosphate kinase: E8M01_29915.

## Guanine ribonucleotide degradation, GMP => Urate (module M00959, complete in this genome)
1. GMP => Guanosine. GMP + H2O <=> Guanosine + Orthophosphate (R01227, EC 3.1.3.5). Catalysed by 5'/3'-nucleotidase: surE; 5'-nucleotidase / UDP-sugar diphosphatase: E8M01_21685.
2. Guanosine <=> Guanine. Guanosine + Orthophosphate <=> Guanine + alpha-D-Ribose 1-phosphate (R02147, EC 2.4.2.1). Catalysed by purine-nucleoside phosphorylase: E8M01_11355; purine-nucleoside/S-methyl-5'-thioadenosine phosphorylase / adenosine deaminase: pgeF.
3. Guanine => Xanthine. Guanine + H2O <=> Xanthine + Ammonia (R01676, EC 3.5.4.3). Catalysed by guanine deaminase: E8M01_13330.
4. Xanthine => Urate. Reaction R02103 (E8M01_06920, E8M01_06925, E8M01_20810, xdhA, xdhB, E8M01_06930), as in step 7 of module M00958.

## Further reactions
AMP => Adenine. AMP + H2O <=> Adenine + D-Ribose 5-phosphate (R00182, EC 3.2.2.4). Catalysed by AMP nucleosidase: E8M01_14950.
Adenine <=> AMP. AMP + Diphosphate <=> Adenine + 5-Phospho-alpha-D-ribose 1-diphosphate (R00190, EC 2.4.2.7). Catalysed by adenine phosphoribosyltransferase: E8M01_03845.
Adenine => Hypoxanthine. Adenine + H2O <=> Hypoxanthine + Ammonia (R01244, EC 3.5.4.2). Catalysed by adenine deaminase: ade (E8M01_21475).
Hypoxanthine => IMP. IMP + Diphosphate <=> Hypoxanthine + 5-Phospho-alpha-D-ribose 1-diphosphate (R01132, EC 2.4.2.8). Catalysed by hypoxanthine phosphoribosyltransferase: hpt (E8M01_10985).
dGTP => Deoxyguanosine. dGTP + H2O <=> Deoxyguanosine + Triphosphate (R01856, EC 3.1.5.1). Catalysed by dGTPase: E8M01_33930.
dGMP => Deoxyguanosine. dGMP + H2O <=> Deoxyguanosine + Orthophosphate (R01968, EC 3.1.3.5, 3.1.3.89). Catalysed by 5'/3'-nucleotidase: surE; 5'-nucleotidase: E8M01_20745; 5'-nucleotidase / UDP-sugar diphosphatase: E8M01_21685.
Deoxyguanosine <=> Guanine. Deoxyguanosine + Orthophosphate <=> Guanine + 2-Deoxy-D-ribose 1-phosphate (R01969, EC 2.4.2.1). Catalysed by purine-nucleoside phosphorylase: E8M01_11355.
Guanine => GMP. GMP + Diphosphate <=> Guanine + 5-Phospho-alpha-D-ribose 1-diphosphate (R01229, EC 2.4.2.22, 2.4.2.8). Catalysed by hypoxanthine phosphoribosyltransferase: hpt; xanthine phosphoribosyltransferase: E8M01_00310.
dGMP <=> dGDP. ATP + dGMP <=> ADP + dGDP (R02090, EC 2.7.4.8). Catalysed by guanylate kinase: E8M01_29835.
Cytosine => Uracil. Cytosine + H2O <=> Uracil + Ammonia (R00974, EC 3.5.4.1). Catalysed by cytosine/creatinine deaminase: E8M01_10675.
Uracil => UMP. UMP + Diphosphate <=> Uracil + 5-Phospho-alpha-D-ribose 1-diphosphate (R00966, EC 2.4.2.9). Catalysed by uracil phosphoribosyltransferase: E8M01_08785.
UMP => Uridine. UMP + H2O <=> Uridine + Orthophosphate (R00963, EC 3.1.3.5). Catalysed by 5'/3'-nucleotidase: surE; 5'-nucleotidase / UDP-sugar diphosphatase: E8M01_21685.
Uridine <=> Uracil. Uridine + Orthophosphate <=> Uracil + alpha-D-Ribose 1-phosphate (R01876, EC 2.4.2.3). Catalysed by uridine phosphorylase: E8M01_26715.
CMP => Cytidine. CMP + H2O <=> Cytidine + Orthophosphate (R00511, EC 3.1.3.5). Catalysed by 5'/3'-nucleotidase: surE; 5'-nucleotidase / UDP-sugar diphosphatase: E8M01_21685.
CMP <=> CDP. ATP + CMP <=> ADP + CDP (R00512, EC 2.7.4.25). Catalysed by CMP/dCMP kinase: E8M01_09930.
Cytidine => Uridine. Cytidine + H2O <=> Uridine + Ammonia (R01878, EC 3.5.4.5). Catalysed by cytidine deaminase: E8M01_11350.
dUMP => dUDP. ATP + dUMP <=> ADP + dUDP (R02098, EC 2.7.4.9). Catalysed by dTMP kinase: E8M01_31205.
dUMP => Deoxyuridine. dUMP + H2O <=> Deoxyuridine + Orthophosphate (R02102, EC 3.1.3.5, 3.1.3.89). Catalysed by 5'/3'-nucleotidase: surE; 5'-nucleotidase: E8M01_20745; 5'-nucleotidase / UDP-sugar diphosphatase: E8M01_21685.
dCMP => Deoxycytidine. dCMP + H2O <=> Deoxycytidine + Orthophosphate (R01664, EC 3.1.3.5, 3.1.3.89). Catalysed by 5'/3'-nucleotidase: surE; 5'-nucleotidase: E8M01_20745; 5'-nucleotidase / UDP-sugar diphosphatase: E8M01_21685.
dCMP <=> dCDP. ATP + dCMP <=> ADP + dCDP (R01665, EC 2.7.4.25). Catalysed by CMP/dCMP kinase: E8M01_09930.
Deoxycytidine => Deoxyuridine. Deoxycytidine + H2O <=> Deoxyuridine + Ammonia (R02485, EC 3.5.4.5). Catalysed by cytidine deaminase: E8M01_11350.
dCTP => dUTP. dCTP + H2O <=> dUTP + Ammonia (R02325, EC 3.5.4.13). Catalysed by dCTP deaminase: E8M01_19470.
dTMP => Thymidine. dTMP + H2O <=> Thymidine + Orthophosphate (R01569, EC 3.1.3.5, 3.1.3.89). Catalysed by 5'/3'-nucleotidase: surE; 5'-nucleotidase: E8M01_20745; 5'-nucleotidase / UDP-sugar diphosphatase: E8M01_21685.
Thymidine <=> Thymine. Thymidine + Orthophosphate <=> Thymine + 2-Deoxy-D-ribose 1-phosphate (R01570, EC 2.4.2.4). Catalysed by thymidine phosphorylase: deoA (E8M01_11365).
dTTP => dTMP. dTTP + H2O <=> dTMP + Diphosphate (R11323, EC 3.6.1.9, 3.6.1.-). Catalysed by nucleoside triphosphate diphosphatase: mazG (E8M01_31505); nucleoside triphosphate pyrophosphatase: E8M01_12270, E8M01_18920.
Adenosine <=> Adenine. Adenosine + Orthophosphate <=> Adenine + alpha-D-Ribose 1-phosphate (R01561, EC 2.4.2.1). Catalysed by purine-nucleoside phosphorylase: E8M01_11355; purine-nucleoside/S-methyl-5'-thioadenosine phosphorylase / adenosine deaminase: pgeF.
Xanthine => Xanthosine 5'-phosphate. Xanthosine 5'-phosphate + Diphosphate <=> Xanthine + 5-Phospho-alpha-D-ribose 1-diphosphate (R02142, EC 2.4.2.22, 2.4.2.8). Catalysed by hypoxanthine phosphoribosyltransferase: hpt; xanthine phosphoribosyltransferase: E8M01_00310.
Xanthosine 5'-phosphate => Xanthosine. Xanthosine 5'-phosphate + H2O <=> Xanthosine + Orthophosphate (R02719, EC 3.1.3.5). Catalysed by 5'/3'-nucleotidase: surE; 5'-nucleotidase / UDP-sugar diphosphatase: E8M01_21685.
Xanthosine <=> Xanthine. Xanthosine + Orthophosphate <=> Xanthine + alpha-D-Ribose 1-phosphate (R02297, EC 2.4.2.1). Catalysed by purine-nucleoside phosphorylase: E8M01_11355.
ATP => AMP. ATP + H2O <=> AMP + Diphosphate (R00087, EC 3.6.1.9). Catalysed by nucleoside triphosphate diphosphatase: mazG.
GTP => GMP. GTP + H2O <=> GMP + Diphosphate (R00426, EC 3.6.1.9). Catalysed by nucleoside triphosphate diphosphatase: mazG.
UTP => UMP. UTP + H2O <=> UMP + Diphosphate (R00662, EC 3.6.1.9, 3.6.1.-). Catalysed by nucleoside triphosphate diphosphatase: mazG; nucleoside triphosphate pyrophosphatase: E8M01_12270, E8M01_18920.
CTP => CMP. CTP + H2O <=> CMP + Diphosphate (R00515, EC 3.6.1.9, 3.6.1.-). Catalysed by nucleoside triphosphate diphosphatase: mazG; nucleoside triphosphate pyrophosphatase: E8M01_12270, E8M01_18920.
XTP => Xanthosine 5'-phosphate. XTP + H2O <=> Xanthosine 5'-phosphate + Diphosphate (R02720, EC 3.6.1.66). Catalysed by XTP/dITP diphosphohydrolase: E8M01_13950.
dIDP <=> dITP. ATP + dIDP <=> ADP + dITP (R03530, EC 2.7.4.6). Catalysed by nucleoside-diphosphate kinase: E8M01_29915.
dITP => 2'-Deoxyinosine 5'-phosphate. dITP + H2O <=> 2'-Deoxyinosine 5'-phosphate + Diphosphate (R03531, EC 3.6.1.66). Catalysed by XTP/dITP diphosphohydrolase: E8M01_13950.
2'-Deoxyinosine 5'-phosphate => Deoxyinosine. 2'-Deoxyinosine 5'-phosphate + H2O <=> Deoxyinosine + Orthophosphate (R12958, EC 3.1.3.5, 3.1.3.89). Catalysed by 5'/3'-nucleotidase: surE; 5'-nucleotidase: E8M01_20745; 5'-nucleotidase / UDP-sugar diphosphatase: E8M01_21685.
Deoxyinosine <=> Hypoxanthine. Deoxyinosine + Orthophosphate <=> Hypoxanthine + 2-Deoxy-D-ribose 1-phosphate (R02748, EC 2.4.2.1). Catalysed by purine-nucleoside phosphorylase: E8M01_11355.
IDP <=> ITP. ATP + IDP <=> ADP + ITP (R00722, EC 2.7.4.6). Catalysed by nucleoside-diphosphate kinase: E8M01_29915.
dAMP <=> dADP. ATP + dAMP <=> ADP + dADP (R01547, EC 2.7.4.3). Catalysed by adenylate kinase: E8M01_33215.
dAMP => Deoxyadenosine. dAMP + H2O <=> Deoxyadenosine + Orthophosphate (R02088, EC 3.1.3.5, 3.1.3.89). Catalysed by 5'/3'-nucleotidase: surE; 5'-nucleotidase: E8M01_20745; 5'-nucleotidase / UDP-sugar diphosphatase: E8M01_21685.
Deoxyadenosine <=> Adenine. Deoxyadenosine + Orthophosphate <=> Adenine + 2-Deoxy-D-ribose 1-phosphate (R02557, EC 2.4.2.1). Catalysed by purine-nucleoside phosphorylase: E8M01_11355.

## Modules complete in this genome
Adenine ribonucleotide biosynthesis, IMP => ADP,ATP (M00049)
Guanine ribonucleotide biosynthesis, IMP => GDP,GTP (M00050)
Pyrimidine ribonucleotide biosynthesis, UMP => UDP/UTP,CDP/CTP (M00052)
Deoxyribonucleotide biosynthesis, ADP/GDP/CDP/UDP => dATP/dGTP/dCTP/dUTP (M00053)
Pyrimidine deoxyribonucleotide biosynthesis, UDP => dTTP (M00938)
Guanine ribonucleotide degradation, GMP => Urate (M00959)
Adenine ribonucleotide degradation, AMP => Urate (M00958)
